One subsystem of AGORA2 Escherichia coli O157 H7 str 2149, a genome-scale metabolic model of Escherichia coli O157 H7 str 2149, version 2.01: 13 reactions and 13 genes.

- N-acetylneuraminate => N-acetyl-D-mannosamine + Pyruvate in the cytosol. N-Acetylneuraminate lyase (EC 4.1.3.3), encoded by A4C44_RS03105.
- N-acetyl-D-mannosamine + ATP => N-acetyl-D-mannosamine 6-phosphate(2-) + ADP + proton in the cytosol. N-Acetyl-D-Mannosamine Kinase (EC 2.7.1.60), encoded by A4C44_RS03120.
- N-acetyl-D-mannosamine 6-phosphate(2-) <=> N-acetyl-D-glucosamine 6-phosphate(2-) in the cytosol. N-acetylmannosamine 6-phosphate epimerase (EC 5.1.3.9), encoded by A4C44_RS03115.
- N-acetyl-D-glucosamine 6-phosphate(2-) + Water => Acetate + D-Glucosamine 6-phosphate in the cytosol. N-Acetylglucosamine-6-Phosphate Deacetylase (EC 3.5.1.25), encoded by A4C44_RS20320.
- D-Glucosamine 6-phosphate + Water => D-Fructose 6-phosphate + Ammonium in the cytosol. Glucosamine-6-Phosphate Deaminase (EC 3.5.99.6), encoded by A4C44_RS20315.
- D-Fructose 6-phosphate + L-glutamine => D-Glucosamine 6-phosphate + L-glutamate in the cytosol. Glutamine-Fructose-6-Phosphate Transaminase (EC 2.6.1.16), encoded by A4C44_RS00065.
- Water + UDP-N-acetyl-alpha-D-glucosamine(2-) <=> N-acetyl-D-mannosamine + proton + UDP in the cytosol. UDP-N-acetyl-D-glucosamine 2-epimerase (Hydrolysis) (EC 3.2.1.183, 5.1.3.14, 5.1.3.7), encoded by A4C44_RS27375.
- N-Acetyl-D-glucosamine 1-phosphate + proton + UTP => Diphosphate + UDP-N-acetyl-alpha-D-glucosamine(2-) in the cytosol. UDP-N-Acetylglucosamine Diphosphorylase (EC 2.7.7.23), encoded by A4C44_RS00060 and A4C44_RS00060.
- UDP-N-acetyl-alpha-D-glucosamine(2-) <=> UDP-N-acetyl-D-mannosamine in the cytosol. UDP-N-acetylglucosamine 2-epimerase (EC 5.1.3.14), encoded by A4C44_RS27375.
- Water + 2 Nicotinamide adenine dinucleotide + UDP-N-acetyl-D-mannosamine => 3 proton + 2 Nicotinamide adenine dinucleotide - reduced + UDP-N-acetyl-D-mannosaminouronate in the cytosol. UDP-N-acetyl-D-mannosamine oxidoreductase (EC 1.1.1.336), encoded by A4C44_RS27370.
- UDP-N-acetyl-alpha-D-glucosamine(2-) <=> UDP-N-acetyl-D-galactosamine(2-) in the cytosol. UDP-N-Acetylglucosamine 4-Epimerase (EC 5.1.3.7), encoded by A4C44_RS19850 or (A4C44_RS19850 or A4C44_RS09520).
- (R)-3-Hydroxytetradecanoyl-[acyl-carrier protein] + UDP-N-acetyl-alpha-D-glucosamine(2-) <=> acyl carrier protein + UDP-3-O-(3-hydroxytetradecanoyl)-N-acetylglucosamine in the cytosol. UDP-N-acetylglucosamine acyltransferase (EC 2.3.1.129), encoded by A4C44_RS23025.
- Phosphoenolpyruvate + UDP-N-acetyl-alpha-D-glucosamine(2-) <=> hydrogenphosphate + UDP-N-acetyl-3-O-(1-carboxyvinyl)-D-glucosamine in the cytosol. UDP-N-acetylglucosamine 1-carboxyvinyltransferase (EC 2.5.1.7), encoded by A4C44_RS03255.

Subsystem: Aminosugar metabolism